Anaplerotic Reactions in Tyzzerella nexilis DSM 1787
Subsystem of EMBL GEMs Tyzzerella nexilis DSM 1787, a genome-scale metabolic model of Tyzzerella nexilis DSM 1787. It holds 4 reactions and 3 genes.
The model file names no subsystems; reactions are grouped by the subsystem or pathway that their identifiers have in BiGG, VMH, KEGG or MetaCyc, so a group may be only a fragment of its pathway.

1. Malic enzyme (NAD), EC 1.1.1.39
   L-Malate + Nicotinamide adenine dinucleotide => CO2 + Nicotinamide adenine dinucleotide - reduced + Pyruvate  (cytosol)
   Genes: AC6I4R_RS13065

2. Malic enzyme (NADP), EC 1.1.1.40
   L-Malate + Nicotinamide adenine dinucleotide phosphate => CO2 + Nicotinamide adenine dinucleotide phosphate - reduced + Pyruvate  (cytosol)
   Genes: AC6I4R_RS13065

3. Inorganic diphosphatase, EC 3.6.1.1
   H2O + Diphosphate => H+ + 2 Phosphate  (cytosol)
   Genes: AC6I4R_RS13110

4. Phosphoenolpyruvate carboxykinase, EC 4.1.1.49
   ATP + Oxaloacetate => ADP + CO2 + Phosphoenolpyruvate  (cytosol)
   Genes: pckA

Genes: AC6I4R_RS13065, AC6I4R_RS13110, pckA